Pathway: Fatty acid metabolism - Blautia luti
KEGG pathway blui01212
Organism: Blautia luti (Prokaryotes > Bacteria > Clostridia > Blautia)
Projected from a reference pathway through KEGG orthologs, so not all of it need apply to this organism.
Only part of this genome's gene assignments is listed here.
Class: Pathway map

Fatty acid biosynthesis, elongation (module M00083, complete in this genome):
1) Acetyl-[acyl-carrier protein] + Malonyl-[acyl-carrier protein] => Acetoacetyl-[acp]. Acetyl-[acyl-carrier protein] + Malonyl-[acyl-carrier protein] <=> Acetoacetyl-[acp] + CO2 + Acyl-carrier protein (R04355, EC 2.3.1.179). Catalysed by 3-oxoacyl-[acyl-carrier-protein] synthase II: fabF (Blut17040_23870).
2) Acetoacetyl-[acp] => (3R)-3-Hydroxybutanoyl-[acyl-carrier protein]. (3R)-3-Hydroxybutanoyl-[acyl-carrier protein] + NADP+ <=> Acetoacetyl-[acp] + NADPH + H+ (R04533, EC 1.1.1.100). Catalysed by 3-oxoacyl-[acyl-carrier protein] reductase: fabG_1 (Blut17040_08210), fabG_2 (Blut17040_23880), fabG_3 (Blut17040_32470).
3) (3R)-3-Hydroxybutanoyl-[acyl-carrier protein] => But-2-enoyl-[acyl-carrier protein]. (3R)-3-Hydroxybutanoyl-[acyl-carrier protein] <=> But-2-enoyl-[acyl-carrier protein] + H2O (R04428, EC 4.2.1.59). Catalysed by 3-hydroxyacyl-[acyl-carrier-protein] dehydratase: fabZ (Blut17040_23850).
4) But-2-enoyl-[acyl-carrier protein] => Butyryl-[acp]. Butyryl-[acp] + NAD+ <=> But-2-enoyl-[acyl-carrier protein] + NADH + H+ (R04429, EC 1.3.1.9). Catalysed by enoyl-[acyl-carrier protein] reductase / trans-2-enoyl-CoA reductase (NAD+): Blut17040_09450.
5) Butyryl-[acp] + Malonyl-[acyl-carrier protein] => 3-Oxohexanoyl-[acp]. Butyryl-[acp] + Malonyl-[acyl-carrier protein] <=> 3-Oxohexanoyl-[acp] + CO2 + Acyl-carrier protein (R04952, EC 2.3.1.179). Catalysed by 3-oxoacyl-[acyl-carrier-protein] synthase II: fabF.
6) 3-Oxohexanoyl-[acp] => (3R)-3-Hydroxyhexanoyl-[acyl-carrier protein]. (3R)-3-Hydroxyhexanoyl-[acyl-carrier protein] + NADP+ <=> 3-Oxohexanoyl-[acp] + NADPH + H+ (R04953, EC 1.1.1.100). Catalysed by 3-oxoacyl-[acyl-carrier protein] reductase: fabG_1, fabG_2, fabG_3.
7) (3R)-3-Hydroxyhexanoyl-[acyl-carrier protein] => trans-Hex-2-enoyl-[acp]. (3R)-3-Hydroxyhexanoyl-[acyl-carrier protein] <=> trans-Hex-2-enoyl-[acp] + H2O (R04954, EC 4.2.1.59). Catalysed by 3-hydroxyacyl-[acyl-carrier-protein] dehydratase: fabZ.
8) trans-Hex-2-enoyl-[acp] => Hexanoyl-[acp]. Hexanoyl-[acp] + NAD+ <=> trans-Hex-2-enoyl-[acp] + NADH + H+ (R04955, EC 1.3.1.9). Catalysed by enoyl-[acyl-carrier protein] reductase / trans-2-enoyl-CoA reductase (NAD+): Blut17040_09450.
9) Hexanoyl-[acp] + Malonyl-[acyl-carrier protein] => 3-Oxooctanoyl-[acp]. Hexanoyl-[acp] + Malonyl-[acyl-carrier protein] <=> 3-Oxooctanoyl-[acp] + CO2 + Acyl-carrier protein (R04957, EC 2.3.1.179). Catalysed by 3-oxoacyl-[acyl-carrier-protein] synthase II: fabF.
10) 3-Oxooctanoyl-[acp] => (3R)-3-Hydroxyoctanoyl-[acyl-carrier protein]. (3R)-3-Hydroxyoctanoyl-[acyl-carrier protein] + NADP+ <=> 3-Oxooctanoyl-[acp] + NADPH + H+ (R04536, EC 1.1.1.100). Catalysed by 3-oxoacyl-[acyl-carrier protein] reductase: fabG_1, fabG_2, fabG_3.
11) (3R)-3-Hydroxyoctanoyl-[acyl-carrier protein] => trans-Oct-2-enoyl-[acp]. (3R)-3-Hydroxyoctanoyl-[acyl-carrier protein] <=> trans-Oct-2-enoyl-[acp] + H2O (R04537, EC 4.2.1.59). Catalysed by 3-hydroxyacyl-[acyl-carrier-protein] dehydratase: fabZ.
12) trans-Oct-2-enoyl-[acp] => Octanoyl-[acp]. Octanoyl-[acp] + NAD+ <=> trans-Oct-2-enoyl-[acp] + NADH + H+ (R04958, EC 1.3.1.9). Catalysed by enoyl-[acyl-carrier protein] reductase / trans-2-enoyl-CoA reductase (NAD+): Blut17040_09450.
13) Octanoyl-[acp] + Malonyl-[acyl-carrier protein] => 3-Oxodecanoyl-[acp]. Octanoyl-[acp] + Malonyl-[acyl-carrier protein] <=> 3-Oxodecanoyl-[acp] + CO2 + Acyl-carrier protein (R04960, EC 2.3.1.179). Catalysed by 3-oxoacyl-[acyl-carrier-protein] synthase II: fabF.
14) 3-Oxodecanoyl-[acp] => (3R)-3-Hydroxydecanoyl-[acyl-carrier protein]. (3R)-3-Hydroxydecanoyl-[acyl-carrier protein] + NADP+ <=> 3-Oxodecanoyl-[acp] + NADPH (R04534, EC 1.1.1.100). Catalysed by 3-oxoacyl-[acyl-carrier protein] reductase: fabG_1, fabG_2, fabG_3.
15) (3R)-3-Hydroxydecanoyl-[acyl-carrier protein] => trans-Dec-2-enoyl-[acp]. (3R)-3-Hydroxydecanoyl-[acyl-carrier protein] <=> trans-Dec-2-enoyl-[acp] + H2O (R04535, EC 4.2.1.59). Catalysed by 3-hydroxyacyl-[acyl-carrier-protein] dehydratase: fabZ.
16) trans-Dec-2-enoyl-[acp] => Decanoyl-[acp]. Decanoyl-[acp] + NAD+ <=> trans-Dec-2-enoyl-[acp] + NADH + H+ (R04961, EC 1.3.1.9). Catalysed by enoyl-[acyl-carrier protein] reductase / trans-2-enoyl-CoA reductase (NAD+): Blut17040_09450.
17) Decanoyl-[acp] + Malonyl-[acyl-carrier protein] => 3-Oxododecanoyl-[acp]. Decanoyl-[acp] + Malonyl-[acyl-carrier protein] <=> 3-Oxododecanoyl-[acp] + CO2 + Acyl-carrier protein (R04963, EC 2.3.1.179). Catalysed by 3-oxoacyl-[acyl-carrier-protein] synthase II: fabF.
18) 3-Oxododecanoyl-[acp] => (3R)-3-Hydroxydodecanoyl-[acyl-carrier protein]. (3R)-3-Hydroxydodecanoyl-[acyl-carrier protein] + NADP+ <=> 3-Oxododecanoyl-[acp] + NADPH + H+ (R04964, EC 1.1.1.100). Catalysed by 3-oxoacyl-[acyl-carrier protein] reductase: fabG_1, fabG_2, fabG_3.
19) (3R)-3-Hydroxydodecanoyl-[acyl-carrier protein] => trans-Dodec-2-enoyl-[acp]. (3R)-3-Hydroxydodecanoyl-[acyl-carrier protein] <=> trans-Dodec-2-enoyl-[acp] + H2O (R04965, EC 4.2.1.59). Catalysed by 3-hydroxyacyl-[acyl-carrier-protein] dehydratase: fabZ.
20) trans-Dodec-2-enoyl-[acp] => Dodecanoyl-[acyl-carrier protein]. Dodecanoyl-[acyl-carrier protein] + NAD+ <=> trans-Dodec-2-enoyl-[acp] + NADH + H+ (R04724, EC 1.3.1.9). Catalysed by enoyl-[acyl-carrier protein] reductase / trans-2-enoyl-CoA reductase (NAD+): Blut17040_09450.
21) Dodecanoyl-[acyl-carrier protein] + Malonyl-[acyl-carrier protein] => 3-Oxotetradecanoyl-[acp]. Dodecanoyl-[acyl-carrier protein] + Malonyl-[acyl-carrier protein] <=> 3-Oxotetradecanoyl-[acp] + CO2 + Acyl-carrier protein (R04726, EC 2.3.1.179). Catalysed by 3-oxoacyl-[acyl-carrier-protein] synthase II: fabF.
22) 3-Oxotetradecanoyl-[acp] => (3R)-3-Hydroxytetradecanoyl-[acyl-carrier protein]. (3R)-3-Hydroxytetradecanoyl-[acyl-carrier protein] + NADP+ <=> 3-Oxotetradecanoyl-[acp] + NADPH + H+ (R04566, EC 1.1.1.100). Catalysed by 3-oxoacyl-[acyl-carrier protein] reductase: fabG_1, fabG_2, fabG_3.
23) (3R)-3-Hydroxytetradecanoyl-[acyl-carrier protein] => trans-Tetradec-2-enoyl-[acp]. (3R)-3-Hydroxytetradecanoyl-[acyl-carrier protein] <=> trans-Tetradec-2-enoyl-[acp] + H2O (R04568, EC 4.2.1.59). Catalysed by 3-hydroxyacyl-[acyl-carrier-protein] dehydratase: fabZ.
24) trans-Tetradec-2-enoyl-[acp] => Tetradecanoyl-[acp]. Tetradecanoyl-[acp] + NAD+ <=> trans-Tetradec-2-enoyl-[acp] + NADH + H+ (R04966, EC 1.3.1.9). Catalysed by enoyl-[acyl-carrier protein] reductase / trans-2-enoyl-CoA reductase (NAD+): Blut17040_09450.
25) Tetradecanoyl-[acp] + Malonyl-[acyl-carrier protein] => 3-Oxohexadecanoyl-[acp]. Tetradecanoyl-[acp] + Malonyl-[acyl-carrier protein] <=> 3-Oxohexadecanoyl-[acp] + CO2 + Acyl-carrier protein (R04968, EC 2.3.1.179). Catalysed by 3-oxoacyl-[acyl-carrier-protein] synthase II: fabF.
26) 3-Oxohexadecanoyl-[acp] => (3R)-3-Hydroxypalmitoyl-[acyl-carrier protein]. (3R)-3-Hydroxypalmitoyl-[acyl-carrier protein] + NADP+ <=> 3-Oxohexadecanoyl-[acp] + NADPH + H+ (R04543, EC 1.1.1.100). Catalysed by 3-oxoacyl-[acyl-carrier protein] reductase: fabG_1, fabG_2, fabG_3.
27) (3R)-3-Hydroxypalmitoyl-[acyl-carrier protein] => trans-Hexadec-2-enoyl-[acp]. (3R)-3-Hydroxypalmitoyl-[acyl-carrier protein] <=> trans-Hexadec-2-enoyl-[acp] + H2O (R04544, EC 4.2.1.59). Catalysed by 3-hydroxyacyl-[acyl-carrier-protein] dehydratase: fabZ.
28) trans-Hexadec-2-enoyl-[acp] => Hexadecanoyl-[acp]. Hexadecanoyl-[acp] + NAD+ <=> trans-Hexadec-2-enoyl-[acp] + NADH + H+ (R04969, EC 1.3.1.9). Catalysed by enoyl-[acyl-carrier protein] reductase / trans-2-enoyl-CoA reductase (NAD+): Blut17040_09450.

Further reactions:
- Acetyl-CoA => Malonyl-CoA. ATP + Acetyl-CoA + HCO3- <=> ADP + Orthophosphate + Malonyl-CoA (R00742, EC 6.4.1.2). Catalysed by acetyl-CoA carboxylase, biotin carboxylase subunit: Blut17040_09700, Blut17040_23840; acetyl-CoA carboxylase biotin carboxyl carrier protein: accB_1 (Blut17040_09690), accB_2 (Blut17040_23860).
- Malonyl-CoA => Malonyl-[acyl-carrier protein]. Malonyl-CoA + Acyl-carrier protein <=> CoA + Malonyl-[acyl-carrier protein] (R01626, EC 2.3.1.39). Catalysed by [acyl-carrier-protein] S-malonyltransferase: fabD (Blut17040_23890).
- Hexadecanoic acid => Palmitoyl-CoA. ATP + Hexadecanoic acid + CoA <=> AMP + Palmitoyl-CoA + Diphosphate (R01280, EC 6.2.1.3). Catalysed by long-chain-fatty-acid---CoA ligase: Blut17040_10420.
- Hexadecanoyl-[acp] => 3-Oxostearoyl-[acp]. Hexadecanoyl-[acp] + Malonyl-[acyl-carrier protein] <=> 3-Oxostearoyl-[acp] + Acyl-carrier protein + CO2 (R07762, EC 2.3.1.179). Catalysed by 3-oxoacyl-[acyl-carrier-protein] synthase II: fabF.
- 3-Oxostearoyl-[acp] => (3R)-3-Hydroxyoctadecanoyl-[acyl-carrier protein]. 3-Oxostearoyl-[acp] + NADPH + H+ <=> (3R)-3-Hydroxyoctadecanoyl-[acyl-carrier protein] + NADP+ (R07763, EC 1.1.1.100). Catalysed by 3-oxoacyl-[acyl-carrier protein] reductase: fabG_1, fabG_2, fabG_3.
- (3R)-3-Hydroxyoctadecanoyl-[acyl-carrier protein] => (2E)-Octadecenoyl-[acp]. (3R)-3-Hydroxyoctadecanoyl-[acyl-carrier protein] <=> (2E)-Octadecenoyl-[acp] + H2O (R07764, EC 2.3.1.-, 4.2.1.-). Catalysed by 3-hydroxyacyl-[acyl-carrier-protein] dehydratase: fabZ.

Modules complete in this genome:
- beta-Oxidation, acyl-CoA synthesis (M00086)
- Fatty acid biosynthesis, elongation (M00083)
